Generated by homology with MetaCyc database (JunGeng/Microbiota-D3): thiamine salvage IV (yeast)
Organism: Streptococcus anginosus C238
4 reactions and 2 genes.

- ATP + thiamine => AMP + H+ + thiamine diphosphate in the system. thiamine pyrophosphokinase (EC 2.7.6.2), encoded by WP_003036613.1.
- ATP + 4-amino-2-methyl-5-pyrimidinemethanol => ADP + 4-amino-2-methyl-5-(phosphooxymethyl)pyrimidine + H+ in the system. HMP kinase;4-amino-2-methyl-5-hydroxymethylpyrimidine kinase;hydroxymethylpyrimidine (HMP) kinase (EC 2.7.1.49), encoded by WP_003035524.1.
- 4-amino-2-methyl-5-(phosphooxymethyl)pyrimidine + ATP => ADP + 4-amino-2-methyl-5-(diphosphooxymethyl)pyrimidine in the system. 4-amino-2-methyl-5-phosphomethylpyrimidine kinase;HMP-P kinase;4-amino-2-methyl-5-hydroxymethylpyrimidine phosphate kinase;hydroxymethylpyrimidine phosphate (HMP-P) kinase (EC 2.7.4.7), encoded by WP_003035524.1.
- 4-amino-2-methyl-5-(diphosphooxymethyl)pyrimidine + H+ + 4-methyl-5-(2-phosphooxyethyl)thiazole => diphosphate + thiamine phosphate in the system. TMP diphosphorylase;thiamine-phosphate diphosphorylase;thiamine monophosphate pyrophosphorylase;thiamine phosphate synthase (EC 2.5.1.3), encoded by WP_003035524.1.